Biotin metabolism in Peptoniphilus lacydonensis
Subsystem of 1673725.3 (emmamglass/ProbioticsAndWomensHealth), a genome-scale metabolic model of Peptoniphilus lacydonensis. It holds 7 reactions and 7 genes.
The model file names no subsystems; reactions are grouped by the subsystem or pathway that their identifiers have in BiGG, VMH, KEGG or MetaCyc, so a group may be only a fragment of its pathway.
The model names genes by KEGG entries, such as wci:WS105_0555. These are probably homologs, not this organism's own genes.

1. Biotin:CoA ligase (AMP-forming) (rxn00792_c), EC 6.2.1.11, 6.3.4.10, 6.3.4.11
   BIOT + ATP -> Biotinyl-5-AMP + PPi  (cytosol)
   Genes: wci:WS105_0555 or phar:NCTC13077_00358

2. Biotinyl-5'-AMP:apo-[carboxylase] ligase (AMP-forming) (rxn06864_c), EC 6.3.4.10, 6.3.4.11, 6.3.4.15
   Apo-[carboxylase] + Biotinyl-5-AMP <-> Holo-[carboxylase] + AMP + 2 H+  (cytosol)
   Genes: wci:WS105_0555 or phar:NCTC13077_00358

3. 6-Carboxyhyxanoate:CoA ligase (AMP-forming) (rxn02296_c), EC 6.2.1.14
   Pimelate + ATP + CoA -> Pimeloyl-CoA + PPi + AMP + H+  (cytosol)
   Genes: phar:NCTC13077_01223

4. 6-Carboxyhexanoyl-Coa:L-Alanine C-Carboxyhexanoyltransferase (Decarboxylating) (rxn02297_c), EC 2.3.1.47
   L-Alanine + H+ + Pimeloyl-CoA <-> 8-Amino-7-oxononanoate + CoA + CO2  (cytosol)
   Genes: phar:NCTC13077_01222

5. 7,8-diaminonanoate transaminase (rxn27779_c), EC 2.6.1.62
   8-Amino-7-oxononanoate + S-Adenosyl-L-methionine <-> S-Adenosyl-4-methylthio-2-oxobutanoate + 7-8-Diaminononanoate  (cytosol)
   Genes: phar:NCTC13077_00370

6. 7,8-Diaminononanoate:carbon-dioxide cyclo-ligase (rxn27785_c), EC 6.3.3.3
   7-8-Diaminononanoate + ATP + CO2 -> Dethiobiotin + ADP + Phosphate + 3 H+  (cytosol)
   Genes: phar:NCTC13077_00369

7. S-Adenosyl-L-Methionine:Malonyl-Coa O-Methyltransferase (rxn16385_c), EC 2.1.1.197
   Malonyl-CoA + S-Adenosyl-L-methionine <-> Malonyl-CoA methyl ester + S-Adenosyl-homocysteine  (cytosol)
   Genes: cbn:CbC4_0593